One subsystem of The Consensus Genome-Scale Metabolic Model of Yeast (hongzhonglu/digital_cell_course), a genome-scale metabolic model of Saccharomyces cerevisiae S288C: 13 reactions.

1. H2O transport, cytoplasm-vacuolar membrane
   H2O [cytoplasm] <=> H2O [vacuolar membrane]
   MetaNetX MNXR98641

2. H+ transport, cytoplasm-vacuolar membrane
   H+ [cytoplasm] <=> H+ [vacuolar membrane]
   MetaNetX MNXR100765

3. ATP transport, cytoplasm-vacuolar membrane
   ATP [cytoplasm] <=> ATP [vacuolar membrane]
   MetaNetX MNXR96140

4. ADP transport, cytoplasm-vacuolar membrane
   ADP [cytoplasm] <=> ADP [vacuolar membrane]
   MetaNetX MNXR95484

5. carbon dioxide transport, cytoplasm-vacuolar membrane
   CO2 [cytoplasm] <=> CO2 [vacuolar membrane]
   MetaNetX MNXR96810

6. 1-phosphatidyl-1D-myo-inositol 3,5-bisphosphate (1-16:0, 2-16:1) transport, vacuolar membrane-cytoplasm
   1-phosphatidyl-1D-myo-inositol 3,5-bisphosphate (1-16:0, 2-16:1) [vacuolar membrane] <=> 1-phosphatidyl-1D-myo-inositol 3,5-bisphosphate (1-16:0, 2-16:1) [cytoplasm]

7. 1-phosphatidyl-1D-myo-inositol 3,5-bisphosphate (1-16:1, 2-16:1) transport, vacuolar membrane-cytoplasm
   1-phosphatidyl-1D-myo-inositol 3,5-bisphosphate (1-16:1, 2-16:1) [vacuolar membrane] <=> 1-phosphatidyl-1D-myo-inositol 3,5-bisphosphate (1-16:1, 2-16:1) [cytoplasm]

8. 1-phosphatidyl-1D-myo-inositol 3,5-bisphosphate (1-18:0, 2-16:1) transport, vacuolar membrane-cytoplasm
   1-phosphatidyl-1D-myo-inositol 3,5-bisphosphate (1-18:0, 2-16:1) [vacuolar membrane] <=> 1-phosphatidyl-1D-myo-inositol 3,5-bisphosphate (1-18:0, 2-16:1) [cytoplasm]

9. 1-phosphatidyl-1D-myo-inositol 3,5-bisphosphate (1-18:1, 2-16:1) transport, vacuolar membrane-cytoplasm
   1-phosphatidyl-1D-myo-inositol 3,5-bisphosphate (1-18:1, 2-16:1) [vacuolar membrane] <=> 1-phosphatidyl-1D-myo-inositol 3,5-bisphosphate (1-18:1, 2-16:1) [cytoplasm]

10. 1-phosphatidyl-1D-myo-inositol 3,5-bisphosphate (1-16:0, 2-18:1) transport, vacuolar membrane-cytoplasm
   1-phosphatidyl-1D-myo-inositol 3,5-bisphosphate (1-16:0, 2-18:1) [vacuolar membrane] <=> 1-phosphatidyl-1D-myo-inositol 3,5-bisphosphate (1-16:0, 2-18:1) [cytoplasm]

11. 1-phosphatidyl-1D-myo-inositol 3,5-bisphosphate (1-16:1, 2-18:1) transport, vacuolar membrane-cytoplasm
   1-phosphatidyl-1D-myo-inositol 3,5-bisphosphate (1-16:1, 2-18:1) [vacuolar membrane] <=> 1-phosphatidyl-1D-myo-inositol 3,5-bisphosphate (1-16:1, 2-18:1) [cytoplasm]

12. 1-phosphatidyl-1D-myo-inositol 3,5-bisphosphate (1-18:0, 2-18:1) transport, vacuolar membrane-cytoplasm
   1-phosphatidyl-1D-myo-inositol 3,5-bisphosphate (1-18:0, 2-18:1) [vacuolar membrane] <=> 1-phosphatidyl-1D-myo-inositol 3,5-bisphosphate (1-18:0, 2-18:1) [cytoplasm]

13. 1-phosphatidyl-1D-myo-inositol 3,5-bisphosphate (1-18:1, 2-18:1) transport, vacuolar membrane-cytoplasm
   1-phosphatidyl-1D-myo-inositol 3,5-bisphosphate (1-18:1, 2-18:1) [vacuolar membrane] <=> 1-phosphatidyl-1D-myo-inositol 3,5-bisphosphate (1-18:1, 2-18:1) [cytoplasm]

Subsystem: Transport [c, vm]